Pathway: Metabolic pathways - Acetobacter vaccinii (part 2 of 4)
KEGG pathway acek01100
Organism: Acetobacter vaccinii (Prokaryotes > Bacteria > Alphaproteobacteria > Acetobacter)
Projected from a reference pathway through KEGG orthologs, so not all of it need apply to this organism.
Only part of this genome's gene assignments is listed here.

Lysine biosynthesis, succinyl-DAP pathway, aspartate => lysine (module M00016, complete in this genome)
(8) LL-2,6-Diaminoheptanedioate <=> meso-2,6-Diaminoheptanedioate. Reaction R02735.
(9) meso-2,6-Diaminoheptanedioate <=> L-Lysine. meso-2,6-Diaminoheptanedioate <=> L-Lysine + CO2 (R00451, EC 4.1.1.20). Catalysed by diaminopimelate decarboxylase: lysA (FLP30_01050).

Methylcitrate cycle (module M00982, complete in this genome)
(1) Oxaloacetate + Propanoyl-CoA <=> 2-Methylcitrate. 2-Methylcitrate + CoA <=> Propanoyl-CoA + Oxaloacetate + H2O (R00931, EC 2.3.3.5). Catalysed by 2-methylcitrate synthase: prpC (FLP30_07390).
(2) 2-Methylcitrate <=> 2-Methyl-trans-aconitate. Reaction R11263.
(3) 2-Methyl-trans-aconitate <=> (Z)-But-2-ene-1,2,3-tricarboxylate. Reaction R11264.
(4) (Z)-But-2-ene-1,2,3-tricarboxylate <=> (2S,3R)-3-Hydroxybutane-1,2,3-tricarboxylate. (2S,3R)-3-Hydroxybutane-1,2,3-tricarboxylate <=> (Z)-But-2-ene-1,2,3-tricarboxylate + H2O (R04425, EC 4.2.1.99). Catalysed by aconitate hydratase 2 / 2-methylisocitrate dehydratase: FLP30_11125; aconitate hydratase A / 2-methylisocitrate dehydratase: acnA (FLP30_05440).
(5) (2S,3R)-3-Hydroxybutane-1,2,3-tricarboxylate <=> Succinate. (2S,3R)-3-Hydroxybutane-1,2,3-tricarboxylate <=> Pyruvate + Succinate (R00409, EC 4.1.3.30). Catalysed by methylisocitrate lyase: prpB (FLP30_07395).
(6) Succinate <=> Fumarate. Quinone + Succinate <=> Hydroquinone + Fumarate (R02164, EC 1.3.5.1). Catalysed by succinate dehydrogenase flavoprotein subunit: FLP30_03020; succinate dehydrogenase iron-sulfur subunit: FLP30_03015; succinate dehydrogenase cytochrome b subunit: sdhC (FLP30_03030); succinate dehydrogenase membrane anchor subunit: sdhD (FLP30_03025).
(7) Fumarate <=> (S)-Malate. (S)-Malate <=> Fumarate + H2O (R01082, EC 4.2.1.2). Catalysed by fumarate hydratase, class II: fumC (FLP30_12635).
(8) (S)-Malate <=> Oxaloacetate. Reaction R00342 or R00361.

GABA (gamma-Aminobutyrate) shunt (module M00027, complete in this genome)
(1) L-Glutamate <=> 4-Aminobutanoate. L-Glutamate <=> 4-Aminobutanoate + CO2 (R00261, EC 4.1.1.15). Catalysed by glutamate decarboxylase: FLP30_01645.
(2) 4-Aminobutanoate <=> Succinate semialdehyde. 4-Aminobutanoate + 2-Oxoglutarate <=> Succinate semialdehyde + L-Glutamate (R01648, EC 2.6.1.19). Catalysed by 4-aminobutyrate aminotransferase / (S)-3-amino-2-methylpropionate transaminase / 5-aminovalerate transaminase: gabT (FLP30_05370).
(3) Succinate semialdehyde <=> Succinate. Succinate semialdehyde + NAD+ + H2O <=> Succinate + NADH + H+ (R00713, EC 1.2.1.16). Catalysed by succinate-semialdehyde dehydrogenase / glutarate-semialdehyde dehydrogenase: FLP30_03060, FLP30_05570, FLP30_06835, FLP30_11530, FLP30_11635. Alternatively: Succinate semialdehyde + NADP+ + H2O <=> Succinate + NADPH + H+ (R00714, EC 1.2.1.16, 1.2.1.79). Catalysed by succinate-semialdehyde dehydrogenase / glutarate-semialdehyde dehydrogenase: FLP30_03060, FLP30_05570, FLP30_06835, FLP30_11530, FLP30_11635.

Citrate cycle, first carbon oxidation, oxaloacetate => 2-oxoglutarate (module M00010, complete in this genome)
(1) Oxaloacetate + Acetyl-CoA <=> Citrate. Citrate + CoA <=> Acetyl-CoA + H2O + Oxaloacetate (R00351, EC 2.3.3.1, 2.3.3.5). Catalysed by citrate synthase: FLP30_12485; 2-methylcitrate synthase: prpC.
(2) Citrate <=> Isocitrate. Citrate <=> cis-Aconitate + H2O (R01325, EC 4.2.1.3). Catalysed by aconitate hydratase 2 / 2-methylisocitrate dehydratase: FLP30_11125; aconitate hydratase A / 2-methylisocitrate dehydratase: acnA. Then: Isocitrate <=> cis-Aconitate + H2O (R01900, EC 4.2.1.3). Catalysed by aconitate hydratase 2 / 2-methylisocitrate dehydratase: FLP30_11125; aconitate hydratase A / 2-methylisocitrate dehydratase: acnA. Alternatively: Citrate <=> Isocitrate (R01324, EC 4.2.1.3). Catalysed by aconitate hydratase 2 / 2-methylisocitrate dehydratase: FLP30_11125; aconitate hydratase A / 2-methylisocitrate dehydratase: acnA.
(3) Isocitrate <=> 2-Oxoglutarate. Reaction R01899 then R00268 or R00267 or R00709.

Biotin biosynthesis, pimeloyl-ACP/CoA => biotin (module M00123, complete in this genome)
(1) Pimeloyl-[acyl-carrier protein] <=> 8-Amino-7-oxononanoate. Pimeloyl-[acyl-carrier protein] + L-Alanine <=> 8-Amino-7-oxononanoate + Acyl-carrier protein + CO2 (R10124, EC 2.3.1.47). Catalysed by 8-amino-7-oxononanoate synthase: FLP30_10530.
(2) New starting compound: Pimeloyl-CoA <=> 8-Amino-7-oxononanoate. Pimeloyl-CoA + L-Alanine <=> 8-Amino-7-oxononanoate + CoA + CO2 (R03210, EC 2.3.1.47). Catalysed by 8-amino-7-oxononanoate synthase: FLP30_10530.
(3) 8-Amino-7-oxononanoate <=> 7,8-Diaminononanoate. Reaction R03231.
(4) 7,8-Diaminononanoate <=> Dethiobiotin. ATP + 7,8-Diaminononanoate + CO2 <=> ADP + Orthophosphate + Dethiobiotin (R03182, EC 6.3.3.3). Catalysed by dethiobiotin synthetase: bioD.
(5) Dethiobiotin <=> Biotin. Dethiobiotin + Sulfur donor + 2 S-Adenosyl-L-methionine + 2 e- + 2 H+ <=> Biotin + 2 L-Methionine + 2 5'-Deoxyadenosine (R01078, EC 2.8.1.6). Catalysed by biotin synthase: bioB (FLP30_12065).

dTDP-L-Rha biosynthesis, Glc-1P => dTDP-L-Rha (module M00793, complete in this genome)
(1) D-Glucose 1-phosphate <=> dTDP-glucose. dTTP + D-Glucose 1-phosphate <=> Diphosphate + dTDP-glucose (R02328, EC 2.7.7.24). Catalysed by glucose-1-phosphate thymidylyltransferase: rfbA (FLP30_11520).
(2) dTDP-glucose <=> dTDP-4-oxo-6-deoxy-D-glucose. dTDP-glucose <=> dTDP-4-oxo-6-deoxy-D-glucose + H2O (R06513, EC 4.2.1.46). Catalysed by dTDP-glucose 4,6-dehydratase: rfbB (FLP30_06280).
(3) dTDP-4-oxo-6-deoxy-D-glucose <=> dTDP-4-dehydro-beta-L-rhamnose (R06514, EC 5.1.3.13). Catalysed by dTDP-4-dehydrorhamnose 3,5-epimerase: rfbC (FLP30_11515).
(4) dTDP-4-dehydro-beta-L-rhamnose <=> dTDP-L-rhamnose. dTDP-L-rhamnose + NADP+ <=> dTDP-4-dehydro-beta-L-rhamnose + NADPH + H+ (R02777, EC 1.1.1.133). Catalysed by dTDP-4-dehydrorhamnose reductase: rfbD (FLP30_06285).

Lipoic acid biosynthesis, plants and bacteria, octanoyl-ACP => dihydrolipoyl-E2/H (module M00881, complete in this genome)
(1) Octanoyl-[acp] <=> [Lipoyl-carrier protein E2]-N6-octanoyl-L-lysine. Octanoyl-[acp] + Lipoyl-carrier protein E2 <=> [Lipoyl-carrier protein E2]-N6-octanoyl-L-lysine + Acyl-carrier protein (R12427, EC 2.3.1.181). Catalysed by lipoyl(octanoyl) transferase: lipB (FLP30_12265).
(2) [Lipoyl-carrier protein E2]-N6-octanoyl-L-lysine <=> Enzyme N6-(dihydrolipoyl)lysine. [Lipoyl-carrier protein E2]-N6-octanoyl-L-lysine + [Fe-S] cluster scaffold protein carrying a [4Fe-4S]2+ cluster + 2 S-Adenosyl-L-methionine + 2 Reduced [2Fe-2S] ferredoxin + 8 H+ <=> Enzyme N6-(dihydrolipoyl)lysine + [Fe-S] cluster scaffold protein + 2 Hydrogen sulfide + 4 Fe2+ + 2 L-Methionine + 2 5'-Deoxyadenosine + 2 Oxidized [2Fe-2S] ferredoxin (R12423, EC 2.8.1.8). Catalysed by lipoyl synthase: lipA (FLP30_11795).
(3) From the substrate of step 1: Octanoyl-[acp] <=> [Glycine cleavage system H]-N6-octanoyl-L-lysine. Octanoyl-[acp] + Glycine cleavage system H <=> [Glycine cleavage system H]-N6-octanoyl-L-lysine + Acyl-carrier protein (R12428, EC 2.3.1.181). Catalysed by lipoyl(octanoyl) transferase: lipB.
(4) [Glycine cleavage system H]-N6-octanoyl-L-lysine <=> Dihydrolipoylprotein. [Glycine cleavage system H]-N6-octanoyl-L-lysine + [Fe-S] cluster scaffold protein carrying a [4Fe-4S]2+ cluster + 2 S-Adenosyl-L-methionine + 2 Reduced [2Fe-2S] ferredoxin + 8 H+ <=> Dihydrolipoylprotein + [Fe-S] cluster scaffold protein + 2 Hydrogen sulfide + 4 Fe2+ + 2 L-Methionine + 2 5'-Deoxyadenosine + 2 Oxidized [2Fe-2S] ferredoxin (R12424, EC 2.8.1.8). Catalysed by lipoyl synthase: lipA.

Coenzyme A biosynthesis, pantothenate => CoA (module M00120, complete in this genome)
(1) Pantothenate <=> D-4'-Phosphopantothenate. Reaction R03018.
(2) D-4'-Phosphopantothenate <=> (R)-4'-Phosphopantothenoyl-L-cysteine. CTP + D-4'-Phosphopantothenate + L-Cysteine <=> CMP + Diphosphate + (R)-4'-Phosphopantothenoyl-L-cysteine (R04231, EC 6.3.2.5). Catalysed by phosphopantothenoylcysteine decarboxylase / phosphopantothenate---cysteine ligase: coaBC (FLP30_11690).
(3) (R)-4'-Phosphopantothenoyl-L-cysteine <=> Pantetheine 4'-phosphate. (R)-4'-Phosphopantothenoyl-L-cysteine <=> Pantetheine 4'-phosphate + CO2 (R03269, EC 4.1.1.36). Catalysed by phosphopantothenoylcysteine decarboxylase / phosphopantothenate---cysteine ligase: coaBC.
(4) Pantetheine 4'-phosphate <=> Dephospho-CoA. ATP + Pantetheine 4'-phosphate <=> Diphosphate + Dephospho-CoA (R03035, EC 2.7.7.3). Catalysed by pantetheine-phosphate adenylyltransferase: coaD (FLP30_04360).
(5) Dephospho-CoA <=> CoA. Reaction R00130.

Leucine biosynthesis, 2-oxoisovalerate => 2-oxoisocaproate (module M00432, complete in this genome)
(1) 3-Methyl-2-oxobutanoic acid + Acetyl-CoA <=> alpha-Isopropylmalate. Reaction R01213.
(2) alpha-Isopropylmalate => (2R,3S)-3-Isopropylmalate. alpha-Isopropylmalate <=> 2-Isopropylmaleate + H2O (R03968, EC 4.2.1.33). Catalysed by 3-isopropylmalate/(R)-2-methylmalate dehydratase large subunit: leuC (FLP30_10040); 3-isopropylmalate/(R)-2-methylmalate dehydratase small subunit: leuD (FLP30_10045). Then: (2R,3S)-3-Isopropylmalate <=> 2-Isopropylmaleate + H2O (R04001, EC 4.2.1.33). Catalysed by 3-isopropylmalate/(R)-2-methylmalate dehydratase large subunit: leuC; 3-isopropylmalate/(R)-2-methylmalate dehydratase small subunit: leuD.
(3) (2R,3S)-3-Isopropylmalate <=> 4-Methyl-2-oxopentanoate. (2R,3S)-3-Isopropylmalate + NAD+ <=> (2S)-2-Isopropyl-3-oxosuccinate + NADH + H+ (R04426, EC 1.1.1.85). Catalysed by 3-isopropylmalate dehydrogenase: leuB (FLP30_10050). Then: 4-Methyl-2-oxopentanoate + CO2 <=> (2S)-2-Isopropyl-3-oxosuccinate (R01652). Non-enzymatic.

Arginine biosynthesis, ornithine => arginine (module M00844, complete in this genome)
(1) Carbamoyl phosphate + L-Ornithine <=> L-Citrulline. Carbamoyl phosphate + L-Ornithine <=> Orthophosphate + L-Citrulline (R01398, EC 2.1.3.3). Catalysed by ornithine carbamoyltransferase: argF (FLP30_01475).
(2) L-Citrulline + L-Aspartate <=> N-(L-Arginino)succinate. ATP + L-Citrulline + L-Aspartate <=> AMP + Diphosphate + N-(L-Arginino)succinate (R01954, EC 6.3.4.5). Catalysed by argininosuccinate synthase: FLP30_09145.
(3) N-(L-Arginino)succinate <=> L-Arginine + Fumarate. N-(L-Arginino)succinate <=> Fumarate + L-Arginine (R01086, EC 4.3.2.1). Catalysed by argininosuccinate lyase: argH (FLP30_01045).

Cysteine biosynthesis, serine => cysteine (module M00021, complete in this genome)
(1) L-Serine <=> O-Acetyl-L-serine. L-Serine + Acetyl-CoA <=> O-Acetyl-L-serine + CoA (R00586, EC 2.3.1.30). Catalysed by serine O-acetyltransferase: cysE (FLP30_09475).
(2) O-Acetyl-L-serine + Hydrogen sulfide <=> L-Cysteine. O-Acetyl-L-serine + Hydrogen sulfide <=> L-Cysteine + Acetate (R00897, EC 2.5.1.47). Catalysed by cysteine synthase: cysK (FLP30_01385), FLP30_02650.

Adenine ribonucleotide biosynthesis, IMP => ADP,ATP (module M00049, complete in this genome)
(1) IMP <=> N6-(1,2-Dicarboxyethyl)-AMP. GTP + IMP + L-Aspartate <=> GDP + Orthophosphate + N6-(1,2-Dicarboxyethyl)-AMP (R01135, EC 6.3.4.4). Catalysed by adenylosuccinate synthase: FLP30_02335.
(2) N6-(1,2-Dicarboxyethyl)-AMP <=> AMP. N6-(1,2-Dicarboxyethyl)-AMP <=> Fumarate + AMP (R01083, EC 4.3.2.2). Catalysed by adenylosuccinate lyase: FLP30_11825.
(3) AMP => ADP. Reaction R00127 or R00333.
(4) ADP <=> ATP. Reaction R00331.

Glutathione biosynthesis, glutamate => glutathione (module M00118, complete in this genome)
(1) L-Glutamate <=> gamma-L-Glutamyl-L-cysteine. ATP + L-Glutamate + L-Cysteine <=> ADP + Orthophosphate + gamma-L-Glutamyl-L-cysteine (R00894, EC 6.3.2.2). Catalysed by glutamate---cysteine ligase: FLP30_09975.
(2) gamma-L-Glutamyl-L-cysteine <=> Glutathione. ATP + gamma-L-Glutamyl-L-cysteine + Glycine <=> ADP + Orthophosphate + Glutathione (R00497, EC 6.3.2.3). Catalysed by glutathione synthase: gshB (FLP30_10175).

Phosphate acetyltransferase-acetate kinase pathway, acetyl-CoA => acetate (module M00579, complete in this genome)
(1) Acetyl-CoA <=> Acetyl phosphate. Acetyl-CoA + Orthophosphate <=> CoA + Acetyl phosphate (R00230, EC 2.3.1.8). Catalysed by phosphate acetyltransferase: FLP30_02710.
(2) Acetyl phosphate <=> Acetate. ATP + Acetate <=> ADP + Acetyl phosphate (R00315, EC 2.7.2.1). Catalysed by acetate kinase: FLP30_07730.

Proline degradation, proline => glutamate (module M00970, complete in this genome)
(1) L-Proline <=> (S)-1-Pyrroline-5-carboxylate. L-Proline + Quinone <=> (S)-1-Pyrroline-5-carboxylate + Hydroquinone (R01253, EC 1.5.5.2). Catalysed by RHH-type transcriptional regulator, proline utilization regulon repressor / proline dehydrogenase / delta 1-pyrroline-5-carboxylate dehydrogenase: putA (FLP30_09290).
(2) (S)-1-Pyrroline-5-carboxylate <=> L-Glutamate 5-semialdehyde. L-Glutamate 5-semialdehyde <=> (S)-1-Pyrroline-5-carboxylate + H2O (R03314). Non-enzymatic.
(3) L-Glutamate 5-semialdehyde <=> L-Glutamate. L-Glutamate 5-semialdehyde + NADP+ + H2O <=> L-Glutamate + NADPH + H+ (R13148, EC 1.2.1.88). Catalysed by RHH-type transcriptional regulator, proline utilization regulon repressor / proline dehydrogenase / delta 1-pyrroline-5-carboxylate dehydrogenase: putA.

Histidine biosynthesis, PRPP => histidine (module M00026, partly present)
(1) 5-Phospho-alpha-D-ribose 1-diphosphate <=> 1-(5-Phospho-D-ribosyl)-ATP. 1-(5-Phospho-D-ribosyl)-ATP + Diphosphate <=> ATP + 5-Phospho-alpha-D-ribose 1-diphosphate (R01071, EC 2.4.2.17). Catalysed by ATP phosphoribosyltransferase regulatory subunit: FLP30_02340.
(2) 1-(5-Phospho-D-ribosyl)-ATP <=> Phosphoribosyl-AMP. 1-(5-Phospho-D-ribosyl)-ATP + H2O <=> Phosphoribosyl-AMP + Diphosphate (R04035, EC 3.6.1.31). Catalysed by phosphoribosyl-ATP pyrophosphohydrolase: FLP30_06345.
(3) Phosphoribosyl-AMP <=> 5-(5-Phospho-D-ribosylaminoformimino)-1-(5-phosphoribosyl)-imidazole-4-carboxamide. Phosphoribosyl-AMP + H2O <=> 5-(5-Phospho-D-ribosylaminoformimino)-1-(5-phosphoribosyl)-imidazole-4-carboxamide (R04037, EC 3.5.4.19). Catalysed by phosphoribosyl-AMP cyclohydrolase: hisI (FLP30_09925), hisI (FLP30_10615).
(4) 5-(5-Phospho-D-ribosylaminoformimino)-1-(5-phosphoribosyl)-imidazole-4-carboxamide <=> N-(5'-Phospho-D-1'-ribulosylformimino)-5-amino-1-(5''-phospho-D-ribosyl)-4-imidazolecarboxamide. Reaction R04640.
(5) N-(5'-Phospho-D-1'-ribulosylformimino)-5-amino-1-(5''-phospho-D-ribosyl)-4-imidazolecarboxamide <=> D-erythro-1-(Imidazol-4-yl)glycerol 3-phosphate. N-(5'-Phospho-D-1'-ribulosylformimino)-5-amino-1-(5''-phospho-D-ribosyl)-4-imidazolecarboxamide + L-Glutamine <=> D-erythro-1-(Imidazol-4-yl)glycerol 3-phosphate + 1-(5'-Phosphoribosyl)-5-amino-4-imidazolecarboxamide + L-Glutamate (R04558, EC 4.3.2.10). Catalysed by imidazole glycerol-phosphate synthase subunit HisF: hisF (FLP30_06340); imidazole glycerol-phosphate synthase subunit HisH: hisH (FLP30_06330).
(6) D-erythro-1-(Imidazol-4-yl)glycerol 3-phosphate <=> 3-(Imidazol-4-yl)-2-oxopropyl phosphate. D-erythro-1-(Imidazol-4-yl)glycerol 3-phosphate <=> 3-(Imidazol-4-yl)-2-oxopropyl phosphate + H2O (R03457, EC 4.2.1.19). Catalysed by imidazoleglycerol-phosphate dehydratase: hisB (FLP30_06325).
(7) 3-(Imidazol-4-yl)-2-oxopropyl phosphate <=> L-Histidinol phosphate. L-Histidinol phosphate + 2-Oxoglutarate <=> 3-(Imidazol-4-yl)-2-oxopropyl phosphate + L-Glutamate (R03243, EC 2.6.1.9). Catalysed by histidinol-phosphate aminotransferase: FLP30_07675.
(8) L-Histidinol phosphate <=> L-Histidinol. L-Histidinol phosphate + H2O <=> L-Histidinol + Orthophosphate (R03013, EC 3.1.3.15). Catalysed by histidinol-phosphatase: hisN (FLP30_11910).
(9) L-Histidinol <=> L-Histidinal. L-Histidinol + NAD+ <=> L-Histidinal + NADH + H+ (R03012, EC 1.1.1.23). Catalysed by histidinol dehydrogenase: hisD (FLP30_07940).
(10) L-Histidinal <=> L-Histidine. L-Histidinal + H2O + NAD+ <=> L-Histidine + NADH + H+ (R01163, EC 1.1.1.23). Catalysed by histidinol dehydrogenase: hisD.

Riboflavin biosynthesis, plants and bacteria, GTP => riboflavin/FMN/FAD (module M00125, partly present)
(1) GTP <=> 2,5-Diamino-6-(5-phospho-D-ribosylamino)pyrimidin-4(3H)-one. GTP + 4 H2O <=> Formate + 2,5-Diamino-6-(5-phospho-D-ribosylamino)pyrimidin-4(3H)-one + 2 Orthophosphate (R00425, EC 3.5.4.25). Catalysed by 3,4-dihydroxy 2-butanone 4-phosphate synthase / GTP cyclohydrolase II: ribB (FLP30_09340).
(2) 2,5-Diamino-6-(5-phospho-D-ribosylamino)pyrimidin-4(3H)-one <=> 5-Amino-6-(5'-phosphoribosylamino)uracil. 2,5-Diamino-6-(5-phospho-D-ribosylamino)pyrimidin-4(3H)-one + H2O <=> 5-Amino-6-(5'-phosphoribosylamino)uracil + Ammonia (R03459, EC 3.5.4.26). Catalysed by diaminohydroxyphosphoribosylaminopyrimidine deaminase / 5-amino-6-(5-phosphoribosylamino)uracil reductase: ribD (FLP30_09330).
(3) 5-Amino-6-(5'-phosphoribosylamino)uracil <=> 5-Amino-6-(5'-phospho-D-ribitylamino)uracil. 5-Amino-6-(5'-phospho-D-ribitylamino)uracil + NADP+ <=> 5-Amino-6-(5'-phosphoribosylamino)uracil + NADPH + H+ (R03458, EC 1.1.1.193). Catalysed by diaminohydroxyphosphoribosylaminopyrimidine deaminase / 5-amino-6-(5-phosphoribosylamino)uracil reductase: ribD.
(4) 5-Amino-6-(5'-phospho-D-ribitylamino)uracil <=> 5-Amino-6-(1-D-ribitylamino)uracil. Reaction R07280.
(5) New starting compound: D-Ribulose 5-phosphate <=> L-3,4-Dihydroxybutan-2-one 4-phosphate. D-Ribulose 5-phosphate <=> L-3,4-Dihydroxybutan-2-one 4-phosphate + Formate (R07281, EC 4.1.99.12). Catalysed by 3,4-dihydroxy 2-butanone 4-phosphate synthase / GTP cyclohydrolase II: ribB.
(6) 5-Amino-6-(1-D-ribitylamino)uracil + L-3,4-Dihydroxybutan-2-one 4-phosphate <=> 6,7-Dimethyl-8-(D-ribityl)lumazine. 5-Amino-6-(1-D-ribitylamino)uracil + L-3,4-Dihydroxybutan-2-one 4-phosphate <=> 6,7-Dimethyl-8-(D-ribityl)lumazine + 2 H2O + Orthophosphate (R04457, EC 2.5.1.78). Catalysed by 6,7-dimethyl-8-ribityllumazine synthase: FLP30_09345.
(7) 6,7-Dimethyl-8-(D-ribityl)lumazine <=> Riboflavin. 2 6,7-Dimethyl-8-(D-ribityl)lumazine <=> Riboflavin + 5-Amino-6-(1-D-ribitylamino)uracil (R00066, EC 2.5.1.9). Catalysed by riboflavin synthase: FLP30_09335.
(8) Riboflavin <=> FMN. ATP + Riboflavin <=> ADP + FMN (R00549, EC 2.7.1.26). Catalysed by riboflavin kinase / FMN adenylyltransferase: FLP30_01435.
(9) FMN <=> FAD. ATP + FMN <=> Diphosphate + FAD (R00161, EC 2.7.7.2). Catalysed by riboflavin kinase / FMN adenylyltransferase: FLP30_01435.

Methionine biosynthesis, aspartate => homoserine => methionine (module M00017, partly present)
(1) L-Aspartate <=> 4-Phospho-L-aspartate. Reaction R00480 (FLP30_12215), as in step 1 of module M00016.
(2) 4-Phospho-L-aspartate <=> L-Aspartate 4-semialdehyde. Reaction R02291.
(3) L-Aspartate 4-semialdehyde <=> L-Homoserine. L-Homoserine + NAD+ <=> L-Aspartate 4-semialdehyde + NADH + H+ (R01773, EC 1.1.1.3). Catalysed by homoserine dehydrogenase: FLP30_06060. Alternatively: L-Homoserine + NADP+ <=> L-Aspartate 4-semialdehyde + NADPH + H+ (R01775, EC 1.1.1.3). Catalysed by homoserine dehydrogenase: FLP30_06060.
(4) L-Homoserine <=> O-Succinyl-L-homoserine. Succinyl-CoA + L-Homoserine <=> CoA + O-Succinyl-L-homoserine (R01777, EC 2.3.1.46). Catalysed by homoserine O-acetyltransferase/O-succinyltransferase: FLP30_01925.
(5) O-Succinyl-L-homoserine <=> L-Cystathionine. Reaction R03260.
(6) From the product of step 3: L-Homoserine <=> O-Phospho-L-homoserine. Reaction R01771.
(7) O-Phospho-L-homoserine <=> L-Cystathionine. Reaction R13363.
(8) L-Cystathionine <=> L-Homocysteine. L-Cystathionine + H2O <=> L-Homocysteine + Ammonia + Pyruvate (R01286, EC 4.4.1.13). Catalysed by cysteine-S-conjugate beta-lyase: metC (FLP30_11895).
(9) L-Homocysteine <=> L-Methionine. 5-Methyltetrahydrofolate + L-Homocysteine <=> Tetrahydrofolate + L-Methionine (R00946, EC 2.1.1.13). Catalysed by 5-methyltetrahydrofolate--homocysteine methyltransferase: metH (FLP30_05775).

C5 isoprenoid biosynthesis, non-mevalonate pathway (module M00096, partly present)
(1) D-Glyceraldehyde 3-phosphate + Pyruvate <=> 1-Deoxy-D-xylulose 5-phosphate. Pyruvate + D-Glyceraldehyde 3-phosphate <=> 1-Deoxy-D-xylulose 5-phosphate + CO2 (R05636, EC 2.2.1.7). Catalysed by 1-deoxy-D-xylulose-5-phosphate synthase: dxs (FLP30_07535), dxs (FLP30_09165).
(2) 1-Deoxy-D-xylulose 5-phosphate <=> 2-C-Methyl-D-erythritol 4-phosphate. Reaction R05688.
(3) 2-C-Methyl-D-erythritol 4-phosphate <=> 4-(Cytidine 5'-diphospho)-2-C-methyl-D-erythritol. 2-C-Methyl-D-erythritol 4-phosphate + CTP <=> 4-(Cytidine 5'-diphospho)-2-C-methyl-D-erythritol + Diphosphate (R05633, EC 2.7.7.60). Catalysed by 2-C-methyl-D-erythritol 4-phosphate cytidylyltransferase / 2-C-methyl-D-erythritol 2,4-cyclodiphosphate synthase: ispF (FLP30_09855).
(4) 4-(Cytidine 5'-diphospho)-2-C-methyl-D-erythritol <=> 2-Phospho-4-(cytidine 5'-diphospho)-2-C-methyl-D-erythritol. Reaction R05634.
(5) 2-Phospho-4-(cytidine 5'-diphospho)-2-C-methyl-D-erythritol <=> 2-C-Methyl-D-erythritol 2,4-cyclodiphosphate. 2-Phospho-4-(cytidine 5'-diphospho)-2-C-methyl-D-erythritol <=> 2-C-Methyl-D-erythritol 2,4-cyclodiphosphate + CMP (R05637, EC 4.6.1.12). Catalysed by 2-C-methyl-D-erythritol 4-phosphate cytidylyltransferase / 2-C-methyl-D-erythritol 2,4-cyclodiphosphate synthase: ispF.
(6) 2-C-Methyl-D-erythritol 2,4-cyclodiphosphate <=> 1-Hydroxy-2-methyl-2-butenyl 4-diphosphate. 2-C-Methyl-D-erythritol 2,4-cyclodiphosphate + 2 Reduced ferredoxin <=> 1-Hydroxy-2-methyl-2-butenyl 4-diphosphate + H2O + 2 Oxidized ferredoxin (R08689, EC 1.17.7.1). Catalysed by (E)-4-hydroxy-3-methylbut-2-enyl-diphosphate synthase: ispG (FLP30_12200). Alternatively: 1-Hydroxy-2-methyl-2-butenyl 4-diphosphate + H2O + Oxidized flavodoxin <=> 2-C-Methyl-D-erythritol 2,4-cyclodiphosphate + Reduced flavodoxin (R10859, EC 1.17.7.3). Catalysed by (E)-4-hydroxy-3-methylbut-2-enyl-diphosphate synthase: ispG.
(7) 1-Hydroxy-2-methyl-2-butenyl 4-diphosphate <=> Isopentenyl diphosphate. 1-Hydroxy-2-methyl-2-butenyl 4-diphosphate + 2 Reduced ferredoxin + 2 H+ <=> Isopentenyl diphosphate + 2 Oxidized ferredoxin + H2O (R05884, EC 1.17.7.4). Catalysed by 4-hydroxy-3-methylbut-2-en-1-yl diphosphate reductase: ispH (FLP30_08000).
(8) Isopentenyl diphosphate <=> Dimethylallyl diphosphate. Reaction R01123.

Gluconeogenesis, oxaloacetate => fructose-6P (module M00003, partly present)
(1) Oxaloacetate <=> Phosphoenolpyruvate. Reaction R00431 or R00726 or R00341.
(2) Phosphoenolpyruvate <=> 2-Phospho-D-glycerate. 2-Phospho-D-glycerate <=> Phosphoenolpyruvate + H2O (R00658, EC 4.2.1.11). Catalysed by enolase 1/2/3: FLP30_12350.
(3) 2-Phospho-D-glycerate <=> 3-Phospho-D-glycerate. Reaction R01518.
(4) 3-Phospho-D-glycerate <=> 3-Phospho-D-glyceroyl phosphate. ATP + 3-Phospho-D-glycerate <=> ADP + 3-Phospho-D-glyceroyl phosphate (R01512, EC 2.7.2.3). Catalysed by phosphoglycerate kinase: FLP30_05825.
(5) 3-Phospho-D-glyceroyl phosphate <=> D-Glyceraldehyde 3-phosphate. D-Glyceraldehyde 3-phosphate + Orthophosphate + NAD+ <=> 3-Phospho-D-glyceroyl phosphate + NADH + H+ (R01061, EC 1.2.1.12). Catalysed by glyceraldehyde 3-phosphate dehydrogenase (phosphorylating): gap (FLP30_05830).
(6) D-Glyceraldehyde 3-phosphate <=> Glycerone phosphate. Reaction R01015.
(7) Glycerone phosphate + D-Glyceraldehyde 3-phosphate <=> D-Fructose 1,6-bisphosphate. D-Fructose 1,6-bisphosphate <=> Glycerone phosphate + D-Glyceraldehyde 3-phosphate (R01068, EC 4.1.2.13). Catalysed by fructose-bisphosphate aldolase, class I: FLP30_02545.
(8) D-Fructose 1,6-bisphosphate <=> D-Fructose 6-phosphate. D-Fructose 1,6-bisphosphate + H2O <=> D-Fructose 6-phosphate + Orthophosphate (R00762, EC 3.1.3.11). Catalysed by fructose-1,6-bisphosphatase II / sedoheptulose-1,7-bisphosphatase: glpX (FLP30_06055).

Siroheme biosynthesis, glutamyl-tRNA => siroheme (module M00846, partly present)
(1) L-Glutamyl-tRNA(Glu) <=> (S)-4-Amino-5-oxopentanoate. Reaction R04109.
(2) (S)-4-Amino-5-oxopentanoate <=> 5-Aminolevulinate. Reaction R02272.
(3) 5-Aminolevulinate <=> Porphobilinogen. 2 5-Aminolevulinate <=> Porphobilinogen + 2 H2O (R00036, EC 4.2.1.24). Catalysed by porphobilinogen synthase: hemB (FLP30_08215).
(4) Porphobilinogen <=> Hydroxymethylbilane. 4 Porphobilinogen + H2O <=> Hydroxymethylbilane + 4 Ammonia (R00084, EC 2.5.1.61). Catalysed by hydroxymethylbilane synthase: hemC (FLP30_01155).
(5) Hydroxymethylbilane <=> Uroporphyrinogen III. Reaction R03165.
(6) Uroporphyrinogen III <=> Precorrin 2. 2 S-Adenosyl-L-methionine + Uroporphyrinogen III <=> 2 S-Adenosyl-L-homocysteine + Precorrin 2 (R03194, EC 2.1.1.107). Catalysed by uroporphyrin-III C-methyltransferase / precorrin-2 dehydrogenase / sirohydrochlorin ferrochelatase: cobA (FLP30_06745).
(7) Precorrin 2 <=> Sirohydrochlorin. Precorrin 2 + NAD+ <=> Sirohydrochlorin + NADH + H+ (R03947, EC 1.3.1.76). Catalysed by uroporphyrin-III C-methyltransferase / precorrin-2 dehydrogenase / sirohydrochlorin ferrochelatase: cobA.
(8) Sirohydrochlorin <=> Siroheme. Siroheme + 2 H+ <=> Fe2+ + Sirohydrochlorin (R02864, EC 4.99.1.4). Catalysed by uroporphyrin-III C-methyltransferase / precorrin-2 dehydrogenase / sirohydrochlorin ferrochelatase: cobA.

Ornithine-ammonia cycle (module M00978, partly present)
(1) Ammonia <=> L-Glutamine. ATP + L-Glutamate + Ammonia <=> ADP + Orthophosphate + L-Glutamine (R00253, EC 6.3.1.2). Catalysed by glutamine synthetase: glnA (FLP30_01945), glnT (FLP30_07220), FLP30_09655.
(2) L-Glutamine <=> Carbamoyl phosphate. 2 ATP + L-Glutamine + HCO3- + H2O <=> 2 ADP + Orthophosphate + L-Glutamate + Carbamoyl phosphate (R00575, EC 6.3.5.5). Catalysed by carbamoyl-phosphate synthase large subunit: carB (FLP30_00220); carbamoyl-phosphate synthase small subunit: carA (FLP30_00215).
(3) Carbamoyl phosphate <=> L-Citrulline. Reaction R01398 (argF), as in step 1 of module M00844.
(4) L-Citrulline <=> N-(L-Arginino)succinate. Reaction R01954 (FLP30_09145), as in step 2 of module M00844.
(5) N-(L-Arginino)succinate <=> L-Arginine. Reaction R01086 (argH), as in step 3 of module M00844.
(6) L-Arginine <=> CO2 + Ammonia. Reaction R13308.

NAD biosynthesis, aspartate => quinolinate => NAD (module M00115, partly present)
(1) L-Aspartate <=> Iminoaspartate. L-Aspartate + Oxygen <=> Iminoaspartate + Hydrogen peroxide (R00481, EC 1.4.3.16). Catalysed by L-aspartate oxidase: FLP30_11505.
(2) Iminoaspartate <=> Quinolinate. Quinolinate + 2 H2O + Orthophosphate <=> Iminoaspartate + Glycerone phosphate (R04292, EC 2.5.1.72). Catalysed by quinolinate synthase: nadA (FLP30_11500).
(3) Quinolinate <=> Nicotinate D-ribonucleotide. Nicotinate D-ribonucleotide + Diphosphate + CO2 <=> Quinolinate + 5-Phospho-alpha-D-ribose 1-diphosphate (R03348, EC 2.4.2.19). Catalysed by nicotinate-nucleotide pyrophosphorylase (carboxylating): nadC (FLP30_11510).
(4) Nicotinate D-ribonucleotide <=> Deamino-NAD+. ATP + Nicotinate D-ribonucleotide <=> Diphosphate + Deamino-NAD+ (R03005, EC 2.7.7.18). Catalysed by nicotinate-nucleotide adenylyltransferase: FLP30_07450.
(5) Deamino-NAD+ <=> NAD+. Reaction R00189 or R00257.

Heme biosynthesis, animals and fungi, glycine => heme (module M00868, partly present)
(1) Glycine <=> 5-Aminolevulinate. Succinyl-CoA + Glycine <=> 5-Aminolevulinate + CoA + CO2 (R00830, EC 2.3.1.37). Catalysed by 5-aminolevulinate synthase: hemA (FLP30_05845).
(2) 5-Aminolevulinate <=> Porphobilinogen. Reaction R00036 (hemB), as in step 3 of module M00846.
(3) Porphobilinogen <=> Hydroxymethylbilane. Reaction R00084 (hemC), as in step 4 of module M00846.
(4) Hydroxymethylbilane <=> Uroporphyrinogen III. Reaction R03165.
(5) Uroporphyrinogen III <=> Coproporphyrinogen III. Reaction R03197.
(6) Coproporphyrinogen III <=> Protoporphyrinogen IX. Coproporphyrinogen III + Oxygen <=> Protoporphyrinogen IX + 2 CO2 + 2 H2O (R03220, EC 1.3.3.3). Catalysed by coproporphyrinogen III oxidase: hemF (FLP30_01110).
(7) Protoporphyrinogen IX <=> Protoporphyrin. Reaction R03222.
(8) Protoporphyrin <=> Heme. Reaction R00310.

Guanine ribonucleotide biosynthesis, IMP => GDP,GTP (module M00050, partly present)
(1) IMP <=> Xanthosine 5'-phosphate. IMP + NAD+ + H2O <=> Xanthosine 5'-phosphate + NADH + H+ (R01130, EC 1.1.1.205). Catalysed by IMP dehydrogenase: guaB (FLP30_08670).
(2) Xanthosine 5'-phosphate <=> GMP. ATP + Xanthosine 5'-phosphate + Ammonia <=> AMP + Diphosphate + GMP (R01230, EC 6.3.5.2). Catalysed by GMP synthase (glutamine-hydrolysing): guaA (FLP30_06560). Alternatively: ATP + Xanthosine 5'-phosphate + L-Glutamine + H2O <=> AMP + Diphosphate + GMP + L-Glutamate (R01231, EC 6.3.5.2). Catalysed by GMP synthase (glutamine-hydrolysing): guaA.
(3) GMP <=> GDP. Reaction R00332.
(4) GDP <=> GTP. Reaction R00330.

ADP-LDmanHep biosynthesis, sedoheptulose-7P => ADP-LDmanHep (module M00064, partly present)
(1) Sedoheptulose 7-phosphate <=> D-glycero-beta-D-manno-Heptose 7-phosphate. Reaction R05645.
(2) D-glycero-beta-D-manno-Heptose 7-phosphate <=> D-glycero-beta-D-manno-Heptose 1,7-bisphosphate. ATP + D-glycero-beta-D-manno-Heptose 7-phosphate <=> ADP + D-glycero-beta-D-manno-Heptose 1,7-bisphosphate (R05646, EC 2.7.1.167). Catalysed by D-beta-D-heptose 7-phosphate kinase / D-beta-D-heptose 1-phosphate adenosyltransferase: rfaE1 (FLP30_01665).
(3) D-glycero-beta-D-manno-Heptose 1,7-bisphosphate <=> D-glycero-beta-D-manno-Heptose 1-phosphate. Reaction R05647.
(4) D-glycero-beta-D-manno-Heptose 1-phosphate <=> ADP-D-glycero-beta-D-manno-heptose. ATP + D-glycero-beta-D-manno-Heptose 1-phosphate <=> Diphosphate + ADP-D-glycero-beta-D-manno-heptose (R05644, EC 2.7.7.70). Catalysed by D-beta-D-heptose 7-phosphate kinase / D-beta-D-heptose 1-phosphate adenosyltransferase: rfaE1.
(5) ADP-D-glycero-beta-D-manno-heptose <=> ADP-L-glycero-beta-D-manno-heptose (R05176, EC 5.1.3.20). Catalysed by ADP-L-glycero-D-manno-heptose 6-epimerase: rfaD (FLP30_06525).

C1-unit interconversion, prokaryotes (module M00140, partly present)
(1) Tetrahydrofolate <=> 5,10-Methylenetetrahydrofolate. 5,10-Methylenetetrahydrofolate + Glycine + H2O <=> Tetrahydrofolate + L-Serine (R00945, EC 2.1.2.1). Catalysed by glycine hydroxymethyltransferase: FLP30_08225.
